modelKMX_Inulinase (edkerk/pcSecYeastSpecies): Transport (part 69 of 111)
Organism: an organism or community that the file does not name
21474 reactions and 269 genes.
The model file names no subsystems; reactions are grouped by the subsystem or pathway that their identifiers have in BiGG, VMH, KEGG or MetaCyc, so a group may be only a fragment of its pathway.

11969. r_1448_3_fwd_complex_formation
   KLMA_60041_folding [cell envelope] -> r 1448 3 fwd complex [cytoplasm]

11970. r_1448_3_rvs_complex_formation
   KLMA_60041_folding [cell envelope] -> r 1448 3 rvs complex [cytoplasm]

11971. r_1449_4_fwd_complex_formation
   KLMA_60041_folding [cell envelope] -> r 1449 4 fwd complex [cytoplasm]

11972. r_1449_4_rvs_complex_formation
   KLMA_60041_folding [cell envelope] -> r 1449 4 rvs complex [cytoplasm]

11973. r_1452_11_fwd_complex_formation
   KLMA_60041_folding [cell envelope] -> r 1452 11 fwd complex [cytoplasm]

11974. r_1452_11_rvs_complex_formation
   KLMA_60041_folding [cell envelope] -> r 1452 11 rvs complex [cytoplasm]

11975. r_1455_10_fwd_complex_formation
   KLMA_60041_folding [cell envelope] -> r 1455 10 fwd complex [cytoplasm]

11976. r_1455_10_rvs_complex_formation
   KLMA_60041_folding [cell envelope] -> r 1455 10 rvs complex [cytoplasm]

11977. r_1460_15_fwd_complex_formation
   KLMA_60041_folding [cell envelope] -> r 1460 15 fwd complex [cytoplasm]

11978. r_1460_15_rvs_complex_formation
   KLMA_60041_folding [cell envelope] -> r 1460 15 rvs complex [cytoplasm]

11979. KLMA_60055 Signal peptidase (KLMA_60055_co_translation_TC_sec_SPC_complex)
   H2O [cytoplasm] + KLMA 60055 translocate 3 [cytoplasm] -> KLMA_60055 [endoplasmic reticulum] + KLMA_60055_sp [endoplasmic reticulum]

11980. KLMA_60055_ERNG_NG_OSTC_complex ER N-glycosylation (KLMA_60055_ERNG_NG_sec_OSTC_complex)
   Glucose(3)Mannose(9)GlucoseNAc(2)-PP-dolichol [endoplasmic reticulum] + KLMA_60055 [endoplasmic reticulum] -> dolichyl phosphate[endoplasmic reticulum] + KLMA_60055_G3M9 [endoplasmic reticulum]

11981. KLMA_60055_export sp to cytosol (KLMA_60055_export_sp_to_c)
   KLMA_60055_sp [endoplasmic reticulum] -> KLMA 60055 sp [cytoplasm]

11982. KLMA 60055 M9 ERADM sec Sbh1p Sss1p Ssh1p Cdc48p Ubx2p Ufd1p Npl4p complex (KLMA_60055_ERADM_sec_Sbh1p_Sss1p_Ssh1p_Cdc48p_Ubx2p_Ufd1p_Npl4p_complex)
   8 Ubiquitin for Transfer [cytoplasm] + KLMA_60055_M9_misf_G5 [endoplasmic reticulum] -> 8 Ubiquitin [cytoplasm] + KLMA 60055 M9 misf G6 [cytoplasm]

11983. KLMA 60055 M9 ERAD sec Dsk2p Rad23p Png1p Uba1p complex (KLMA_60055_ERAD7A_sec_Dsk2p_Rad23p_Png1p_Uba1p_complex)
   KLMA 60055 M9 misf G6 [cytoplasm] -> 2 N-acetyl-alpha-D-glucosamine 1-phosphate [cytoplasm] + 7 D-mannose [endoplasmic reticulum] + KLMA 60055 misfolding [cytoplasm]

11984. KLMA 60055 M8 GNG G4 mature GLER COPI formation Arf1p Gea1p Gea2p Rer1p Erd2p Cop1p Sec26p Sec27p Sec21p Ret2p Sec28p Ret3p (KLMA_60055_GLER_COPI_formation_sec_Arf1p_Gea1p_Gea2p_Rer1p_Erd2p_Cop1p_Sec26p_Sec27p_Sec21p_Ret2p_Sec28p_Ret3p_complex)
   2 H2O [cytoplasm] + 2 GTP [cytoplasm] + KLMA 60055 M8 GNG G4 mature[Golgi] [Golgi] -> 2 H+ [cytoplasm] + 2 phosphate [cytoplasm] + 2 GDP [cytoplasm] + KLMA 60055 M8 GNG G4 mature COPI G1 [cytoplasm]

11985. KLMA 60055 M8 GNG G4 mature GLER COPI uncoating and fission Rer1p Ret2p Cop1p Sec27p Sec21p Bet1p (KLMA_60055_GLER_COPI_uncoating_and_fission_sec_Rer1p_Ret2p_Cop1p_Sec27p_Sec21p_Bet1p_complex)
   KLMA 60055 M8 GNG G4 mature COPI G1 [cytoplasm] -> KLMA_60055_mature [endoplasmic reticulum]

11986. KLMA_60055_M8_GNG_G4_mature_GLER3_final demand (KLMA_60055_GLER3_Final_demand)
   KLMA_60055_mature [endoplasmic reticulum] -> KLMA_60055_folding [endoplasmic reticulum membrane]

11987. r_0896_fwd_complex_formation
   KLMA_60055_folding [endoplasmic reticulum membrane] -> r 0896 fwd complex [cytoplasm]

11988. r_0896_rvs_complex_formation
   KLMA_60055_folding [endoplasmic reticulum membrane] -> r 0896 rvs complex [cytoplasm]

11989. r_0897_fwd_complex_formation
   KLMA_60055_folding [endoplasmic reticulum membrane] -> r 0897 fwd complex [cytoplasm]

11990. r_0897_rvs_complex_formation
   KLMA_60055_folding [endoplasmic reticulum membrane] -> r 0897 rvs complex [cytoplasm]

11991. r_1382_1_fwd_complex_formation
   KLMA_60055_folding [endoplasmic reticulum membrane] -> r 1382 1 fwd complex [cytoplasm]

11992. r_1382_1_rvs_complex_formation
   KLMA_60055_folding [endoplasmic reticulum membrane] -> r 1382 1 rvs complex [cytoplasm]

11993. KLMA_60067_Post_translation_PSTA_sec_BIP_NEFS_complex
   15 ATP [cytoplasm] + 15 H2O [cytoplasm] + KLMA 60067 translocate 3 [cytoplasm] -> 15 H+ [cytoplasm] + 15 ADP [cytoplasm] + 15 phosphate [cytoplasm] + KLMA_60067 [endoplasmic reticulum]

11994. KLMA_60067_ERADM_sec_Sbh1p_Sss1p_Ssh1p_Cdc48p_Ubx2p_Ufd1p_Npl4p_complex
   8 Ubiquitin for Transfer [cytoplasm] + KLMA_60067_misf_G5 [endoplasmic reticulum] -> 8 Ubiquitin [cytoplasm] + KLMA 60067 misf G6 [cytoplasm]

11995. KLMA 60067 mature GLER COPI formation Arf1p Gea1p Gea2p Rer1p Erd2p Cop1p Sec26p Sec27p Sec21p Ret2p Sec28p Ret3p (KLMA_60067_GLER_COPI_formation_sec_Arf1p_Gea1p_Gea2p_Rer1p_Erd2p_Cop1p_Sec26p_Sec27p_Sec21p_Ret2p_Sec28p_Ret3p_complex)
   2 H2O [cytoplasm] + 2 GTP [cytoplasm] + KLMA 60067 mature[Golgi] [Golgi] -> 2 H+ [cytoplasm] + 2 phosphate [cytoplasm] + 2 GDP [cytoplasm] + KLMA 60067 mature COPI G1 [cytoplasm]

11996. KLMA 60067 mature GLER COPI uncoating and fission Rer1p Ret2p Cop1p Sec27p Sec21p Bet1p (KLMA_60067_GLER_COPI_uncoating_and_fission_sec_Rer1p_Ret2p_Cop1p_Sec27p_Sec21p_Bet1p_complex)
   KLMA 60067 mature COPI G1 [cytoplasm] -> KLMA_60067_mature [endoplasmic reticulum]

11997. KLMA_60070 Signal peptidase (KLMA_60070_co_translation_TC_sec_SPC_complex)
   H2O [cytoplasm] + KLMA 60070 translocate 3 [cytoplasm] -> KLMA_60070 [endoplasmic reticulum] + KLMA_60070_sp [endoplasmic reticulum]

11998. KLMA_60070_OG_EROG_Pmt2p_Pmt5p_Pmt1p_Pmt6p_Pmt4p_Pmt3p_complex ER O-glycosylation (KLMA_60070_OG_EROG_sec_Pmt2p_Pmt5p_Pmt1p_Pmt6p_Pmt4p_Pmt3p_complex)
   dolichyl D-mannosyl phosphate [endoplasmic reticulum] + KLMA_60070 [endoplasmic reticulum] -> dolichyl phosphate[endoplasmic reticulum] + KLMA_60070_OG_M1 [endoplasmic reticulum]

11999. KLMA_60070_OG_M1_ERNG_NG_OSTC_complex ER N-glycosylation (KLMA_60070_ERNG_NG_sec_OSTC_complex)
   4 Glucose(3)Mannose(9)GlucoseNAc(2)-PP-dolichol [endoplasmic reticulum] + KLMA_60070_OG_M1 [endoplasmic reticulum] -> 4 dolichyl phosphate[endoplasmic reticulum] + KLMA_60070_OG_M1_G3M9 [endoplasmic reticulum]

12000. KLMA_60070_export sp to cytosol (KLMA_60070_export_sp_to_c)
   KLMA_60070_sp [endoplasmic reticulum] -> KLMA 60070 sp [cytoplasm]

12001. KLMA_60070_OG_M1_M9_Survaliancecplx formation of misfoled protein_Yos9p_Hrd1p_Hrd3p (KLMA_60070_ERADL_sec_Sbh1p_Sss1p_Ssh1p_Cdc48p_Ubx2p_Ufd1p_Npl4p_complex)
   8 Ubiquitin for Transfer [cytoplasm] + KLMA_60070_OG_M1_M9_misf_G5 [endoplasmic reticulum] -> 8 Ubiquitin [cytoplasm] + KLMA 60070 OG M1 M9 misf G6 [cytoplasm]

12002. KLMA 60070 OG M1 M9 ERAD sec Dsk2p Rad23p Png1p Uba1p complex (KLMA_60070_ERAD7A_sec_Dsk2p_Rad23p_Png1p_Uba1p_complex)
   KLMA 60070 OG M1 M9 misf G6 [cytoplasm] -> 8 N-acetyl-alpha-D-glucosamine 1-phosphate [cytoplasm] + 29 D-mannose [endoplasmic reticulum] + KLMA 60070 misfolding [cytoplasm]

12003. KLMA 60070 OG M1 M8 GNG G4 GOG G2 mature LDSV Arf1p Sec3p Sec5p Sec6p Sec8p Sec10p Sec15p Exo70p Exo84p Sec4p Chc1p Clc1p (KLMA_60070_LDSV_sec_Arf1p_Sec3p_Sec5p_Sec6p_Sec8p_Sec10p_Sec15p_Exo70p_Exo84p_Sec4p_Chc1p_Clc1p_complex)
   H2O [cytoplasm] + GTP [cytoplasm] + KLMA 60070 OG M1 M8 GNG G4 GOG G2 mature[Golgi] [Golgi] -> H+ [cytoplasm] + phosphate [cytoplasm] + GDP [cytoplasm] + KLMA_60070_folding [cell envelope]

12004. r_1176_6_fwd_complex_formation
   KLMA_60070_folding [cell envelope] -> r 1176 6 fwd complex [cytoplasm]

12005. r_1176_6_rvs_complex_formation
   KLMA_60070_folding [cell envelope] -> r 1176 6 rvs complex [cytoplasm]

12006. Importing KLMA_60073 into v (KLMA_60073_importing_v)
   KLMA 60073 peptide [cytoplasm] -> KLMA 60073 peptide [vacuole]

12007. export KLMA_60073 subunit from v (KLMA_60073_subunit_export_v)
   KLMA 60073 subunit [vacuole] -> KLMA 60073 subunit [cytoplasm]

12008. KLMA_60074_Post_translation_PSTA_sec_BIP_NEFS_complex
   15 ATP [cytoplasm] + 15 H2O [cytoplasm] + KLMA 60074 translocate 3 [cytoplasm] -> 15 H+ [cytoplasm] + 15 ADP [cytoplasm] + 15 phosphate [cytoplasm] + KLMA_60074 [endoplasmic reticulum]

12009. KLMA_60074_Survaliancecplx formation of misfoled protein_Yos9p_Hrd1p_Hrd3p (KLMA_60074_ERADL_sec_Sbh1p_Sss1p_Ssh1p_Cdc48p_Ubx2p_Ufd1p_Npl4p_complex)
   8 Ubiquitin for Transfer [cytoplasm] + KLMA_60074_misf_G5 [endoplasmic reticulum] -> 8 Ubiquitin [cytoplasm] + KLMA 60074 misf G6 [cytoplasm]

12010. KLMA 60074 mature LDSV Arf1p Sec3p Sec5p Sec6p Sec8p Sec10p Sec15p Exo70p Exo84p Sec4p Chc1p Clc1p (KLMA_60074_LDSV_sec_Arf1p_Sec3p_Sec5p_Sec6p_Sec8p_Sec10p_Sec15p_Exo70p_Exo84p_Sec4p_Chc1p_Clc1p_complex)
   H2O [cytoplasm] + GTP [cytoplasm] + KLMA 60074 mature[Golgi] [Golgi] -> H+ [cytoplasm] + phosphate [cytoplasm] + GDP [cytoplasm] + KLMA_60074_folding [cell envelope]

12011. r_1318_13_complex_formation
   KLMA_60074_folding [cell envelope] -> r 1318 13 complex [cytoplasm]

12012. r_1319_13_fwd_complex_formation
   KLMA_60074_folding [cell envelope] -> r 1319 13 fwd complex [cytoplasm]

12013. r_1319_13_rvs_complex_formation
   KLMA_60074_folding [cell envelope] -> r 1319 13 rvs complex [cytoplasm]

12014. r_1322_5_complex_formation
   KLMA_60074_folding [cell envelope] -> r 1322 5 complex [cytoplasm]

12015. r_1327_13_complex_formation
   KLMA_60074_folding [cell envelope] -> r 1327 13 complex [cytoplasm]

12016. r_1330_13_complex_formation
   KLMA_60074_folding [cell envelope] -> r 1330 13 complex [cytoplasm]

12017. r_1332_8_complex_formation
   KLMA_60074_folding [cell envelope] -> r 1332 8 complex [cytoplasm]

12018. r_1340_5_complex_formation
   KLMA_60074_folding [cell envelope] -> r 1340 5 complex [cytoplasm]

12019. r_1342_13_complex_formation
   KLMA_60074_folding [cell envelope] -> r 1342 13 complex [cytoplasm]

12020. r_1345_8_complex_formation
   KLMA_60074_folding [cell envelope] -> r 1345 8 complex [cytoplasm]

12021. r_1354_13_complex_formation
   KLMA_60074_folding [cell envelope] -> r 1354 13 complex [cytoplasm]

12022. r_1356_11_complex_formation
   KLMA_60074_folding [cell envelope] -> r 1356 11 complex [cytoplasm]

12023. r_1357_14_complex_formation
   KLMA_60074_folding [cell envelope] -> r 1357 14 complex [cytoplasm]

12024. r_1359_5_complex_formation
   KLMA_60074_folding [cell envelope] -> r 1359 5 complex [cytoplasm]

12025. r_1361_13_complex_formation
   KLMA_60074_folding [cell envelope] -> r 1361 13 complex [cytoplasm]

12026. r_1362_8_complex_formation
   KLMA_60074_folding [cell envelope] -> r 1362 8 complex [cytoplasm]

12027. r_1363_14_complex_formation
   KLMA_60074_folding [cell envelope] -> r 1363 14 complex [cytoplasm]

12028. r_1364_13_complex_formation
   KLMA_60074_folding [cell envelope] -> r 1364 13 complex [cytoplasm]

12029. r_1365_13_complex_formation
   KLMA_60074_folding [cell envelope] -> r 1365 13 complex [cytoplasm]

12030. r_1367_14_complex_formation
   KLMA_60074_folding [cell envelope] -> r 1367 14 complex [cytoplasm]

12031. r_1368_11_complex_formation
   KLMA_60074_folding [cell envelope] -> r 1368 11 complex [cytoplasm]

12032. r_1369_13_complex_formation
   KLMA_60074_folding [cell envelope] -> r 1369 13 complex [cytoplasm]

12033. r_1370_5_complex_formation
   KLMA_60074_folding [cell envelope] -> r 1370 5 complex [cytoplasm]

12034. r_1371_13_complex_formation
   KLMA_60074_folding [cell envelope] -> r 1371 13 complex [cytoplasm]

12035. r_1373_13_complex_formation
   KLMA_60074_folding [cell envelope] -> r 1373 13 complex [cytoplasm]

12036. r_1374_13_complex_formation
   KLMA_60074_folding [cell envelope] -> r 1374 13 complex [cytoplasm]

12037. r_1375_13_complex_formation
   KLMA_60074_folding [cell envelope] -> r 1375 13 complex [cytoplasm]

12038. r_1376_13_complex_formation
   KLMA_60074_folding [cell envelope] -> r 1376 13 complex [cytoplasm]

12039. r_1377_14_complex_formation
   KLMA_60074_folding [cell envelope] -> r 1377 14 complex [cytoplasm]

12040. r_1378_14_complex_formation
   KLMA_60074_folding [cell envelope] -> r 1378 14 complex [cytoplasm]

12041. r_1379_13_complex_formation
   KLMA_60074_folding [cell envelope] -> r 1379 13 complex [cytoplasm]

12042. r_1401_13_complex_formation
   KLMA_60074_folding [cell envelope] -> r 1401 13 complex [cytoplasm]

12043. r_1402_13_complex_formation
   KLMA_60074_folding [cell envelope] -> r 1402 13 complex [cytoplasm]

12044. r_1403_13_complex_formation
   KLMA_60074_folding [cell envelope] -> r 1403 13 complex [cytoplasm]

12045. r_1451_3_fwd_complex_formation
   KLMA_60074_folding [cell envelope] -> r 1451 3 fwd complex [cytoplasm]

12046. r_1451_3_rvs_complex_formation
   KLMA_60074_folding [cell envelope] -> r 1451 3 rvs complex [cytoplasm]

12047. r_1453_3_fwd_complex_formation
   KLMA_60074_folding [cell envelope] -> r 1453 3 fwd complex [cytoplasm]

12048. r_1453_3_rvs_complex_formation
   KLMA_60074_folding [cell envelope] -> r 1453 3 rvs complex [cytoplasm]

12049. r_1458_3_fwd_complex_formation
   KLMA_60074_folding [cell envelope] -> r 1458 3 fwd complex [cytoplasm]

12050. r_1458_3_rvs_complex_formation
   KLMA_60074_folding [cell envelope] -> r 1458 3 rvs complex [cytoplasm]

12051. r_1462_2_fwd_complex_formation
   KLMA_60074_folding [cell envelope] -> r 1462 2 fwd complex [cytoplasm]

12052. r_1462_2_rvs_complex_formation
   KLMA_60074_folding [cell envelope] -> r 1462 2 rvs complex [cytoplasm]

12053. r_1463_2_fwd_complex_formation
   KLMA_60074_folding [cell envelope] -> r 1463 2 fwd complex [cytoplasm]

12054. r_1463_2_rvs_complex_formation
   KLMA_60074_folding [cell envelope] -> r 1463 2 rvs complex [cytoplasm]

12055. r_1464_4_fwd_complex_formation
   KLMA_60074_folding [cell envelope] -> r 1464 4 fwd complex [cytoplasm]

12056. r_1464_4_rvs_complex_formation
   KLMA_60074_folding [cell envelope] -> r 1464 4 rvs complex [cytoplasm]

12057. r_1465_3_fwd_complex_formation
   KLMA_60074_folding [cell envelope] -> r 1465 3 fwd complex [cytoplasm]

12058. r_1465_3_rvs_complex_formation
   KLMA_60074_folding [cell envelope] -> r 1465 3 rvs complex [cytoplasm]

12059. r_1468_3_fwd_complex_formation
   KLMA_60074_folding [cell envelope] -> r 1468 3 fwd complex [cytoplasm]

12060. r_1468_3_rvs_complex_formation
   KLMA_60074_folding [cell envelope] -> r 1468 3 rvs complex [cytoplasm]

12061. KLMA_60077_Post_translation_PSTA_sec_BIP_NEFS_complex
   3 ATP [cytoplasm] + 3 H2O [cytoplasm] + KLMA 60077 translocate 3 [cytoplasm] -> 3 H+ [cytoplasm] + 3 ADP [cytoplasm] + 3 phosphate [cytoplasm] + KLMA_60077 [endoplasmic reticulum]

12062. KLMA_60077_DSB_Survaliancecplx formation of misfoled protein_Yos9p_Hrd1p_Hrd3p (KLMA_60077_ERADL_sec_Sbh1p_Sss1p_Ssh1p_Cdc48p_Ubx2p_Ufd1p_Npl4p_complex)
   8 Ubiquitin for Transfer [cytoplasm] + KLMA_60077_DSB_misf_G5 [endoplasmic reticulum] -> 8 Ubiquitin [cytoplasm] + KLMA 60077 DSB misf G6 [cytoplasm]

12063. KLMA 60077 DSB mature transportFromGolgiToOthercompartment (KLMA_60077_transportFromGolgiToOthercompartment)
   KLMA 60077 DSB mature[Golgi] [Golgi] -> KLMA 60077 folding [cytoplasm]

12064. Importing KLMA_60086 into p (KLMA_60086_importing_p)
   KLMA 60086 peptide [cytoplasm] -> KLMA 60086 peptide [peroxisome]

12065. export KLMA_60086 subunit from p (KLMA_60086_subunit_export_p)
   KLMA 60086 subunit [peroxisome] -> KLMA 60086 subunit [cytoplasm]

12066. Importing KLMA_60090 into n (KLMA_60090_importing_n)
   KLMA 60090 peptide [cytoplasm] -> KLMA 60090 peptide [nucleus]

12067. export KLMA_60090 subunit from n (KLMA_60090_subunit_export_n)
   KLMA 60090 subunit [nucleus] -> KLMA 60090 subunit [cytoplasm]

12068. Importing KLMA_60091 into m (KLMA_60091_importing_m)
   KLMA 60091 peptide [cytoplasm] -> KLMA 60091 peptide [mitochondrion]

12069. export KLMA_60091 subunit from m (KLMA_60091_subunit_export_m)
   KLMA 60091 subunit [mitochondrion] -> KLMA 60091 subunit [cytoplasm]

12070. KLMA_60104_Post_translation_PSTA_sec_BIP_NEFS_complex
   11 ATP [cytoplasm] + 11 H2O [cytoplasm] + KLMA 60104 translocate 3 [cytoplasm] -> 11 H+ [cytoplasm] + 11 ADP [cytoplasm] + 11 phosphate [cytoplasm] + KLMA_60104 [endoplasmic reticulum]

12071. KLMA_60104_Survaliancecplx formation of misfoled protein_Yos9p_Hrd1p_Hrd3p (KLMA_60104_ERADL_sec_Sbh1p_Sss1p_Ssh1p_Cdc48p_Ubx2p_Ufd1p_Npl4p_complex)
   8 Ubiquitin for Transfer [cytoplasm] + KLMA_60104_misf_G5 [endoplasmic reticulum] -> 8 Ubiquitin [cytoplasm] + KLMA 60104 misf G6 [cytoplasm]

12072. KLMA 60104 mature LDSV Arf1p Sec3p Sec5p Sec6p Sec8p Sec10p Sec15p Exo70p Exo84p Sec4p Chc1p Clc1p (KLMA_60104_LDSV_sec_Arf1p_Sec3p_Sec5p_Sec6p_Sec8p_Sec10p_Sec15p_Exo70p_Exo84p_Sec4p_Chc1p_Clc1p_complex)
   H2O [cytoplasm] + GTP [cytoplasm] + KLMA 60104 mature[Golgi] [Golgi] -> H+ [cytoplasm] + phosphate [cytoplasm] + GDP [cytoplasm] + KLMA_60104_folding [cell envelope]

12073. r_1593_complex_formation
   KLMA_60104_folding [cell envelope] -> r 1593 complex [cytoplasm]

12074. r_1672_complex_formation
   KLMA_60104_folding [cell envelope] -> r 1672 complex [cytoplasm]

12075. r_1682_complex_formation
   KLMA_60104_folding [cell envelope] -> r 1682 complex [cytoplasm]

12076. r_1690_complex_formation
   KLMA_60104_folding [cell envelope] -> r 1690 complex [cytoplasm]

12077. r_1713_complex_formation
   KLMA_60104_folding [cell envelope] -> r 1713 complex [cytoplasm]

12078. r_1716_complex_formation
   KLMA_60104_folding [cell envelope] -> r 1716 complex [cytoplasm]

12079. KLMA_60113 Signal peptidase (KLMA_60113_co_translation_TC_sec_SPC_complex)
   H2O [cytoplasm] + KLMA 60113 translocate 3 [cytoplasm] -> KLMA_60113 [endoplasmic reticulum] + KLMA_60113_sp [endoplasmic reticulum]

12080. KLMA_60113_ERNG_NG_OSTC_complex ER N-glycosylation (KLMA_60113_ERNG_NG_sec_OSTC_complex)
   2 Glucose(3)Mannose(9)GlucoseNAc(2)-PP-dolichol [endoplasmic reticulum] + KLMA_60113 [endoplasmic reticulum] -> 2 dolichyl phosphate[endoplasmic reticulum] + KLMA_60113_G3M9 [endoplasmic reticulum]

12081. KLMA_60113_export sp to cytosol (KLMA_60113_export_sp_to_c)
   KLMA_60113_sp [endoplasmic reticulum] -> KLMA 60113 sp [cytoplasm]

12082. KLMA 60113 M9 ERADM sec Sbh1p Sss1p Ssh1p Cdc48p Ubx2p Ufd1p Npl4p complex (KLMA_60113_ERADM_sec_Sbh1p_Sss1p_Ssh1p_Cdc48p_Ubx2p_Ufd1p_Npl4p_complex)
   8 Ubiquitin for Transfer [cytoplasm] + KLMA_60113_M9_misf_G5 [endoplasmic reticulum] -> 8 Ubiquitin [cytoplasm] + KLMA 60113 M9 misf G6 [cytoplasm]

12083. KLMA 60113 M9 ERAD sec Dsk2p Rad23p Png1p Uba1p complex (KLMA_60113_ERAD7A_sec_Dsk2p_Rad23p_Png1p_Uba1p_complex)
   KLMA 60113 M9 misf G6 [cytoplasm] -> 4 N-acetyl-alpha-D-glucosamine 1-phosphate [cytoplasm] + 14 D-mannose [endoplasmic reticulum] + KLMA 60113 misfolding [cytoplasm]

12084. KLMA 60113 M8 GNG G4 mature GLER COPI formation Arf1p Gea1p Gea2p Rer1p Erd2p Cop1p Sec26p Sec27p Sec21p Ret2p Sec28p Ret3p (KLMA_60113_GLER_COPI_formation_sec_Arf1p_Gea1p_Gea2p_Rer1p_Erd2p_Cop1p_Sec26p_Sec27p_Sec21p_Ret2p_Sec28p_Ret3p_complex)
   2 H2O [cytoplasm] + 2 GTP [cytoplasm] + KLMA 60113 M8 GNG G4 mature[Golgi] [Golgi] -> 2 H+ [cytoplasm] + 2 phosphate [cytoplasm] + 2 GDP [cytoplasm] + KLMA 60113 M8 GNG G4 mature COPI G1 [cytoplasm]

12085. KLMA 60113 M8 GNG G4 mature GLER COPI uncoating and fission Rer1p Ret2p Cop1p Sec27p Sec21p Bet1p (KLMA_60113_GLER_COPI_uncoating_and_fission_sec_Rer1p_Ret2p_Cop1p_Sec27p_Sec21p_Bet1p_complex)
   KLMA 60113 M8 GNG G4 mature COPI G1 [cytoplasm] -> KLMA_60113_mature [endoplasmic reticulum]

12086. KLMA_60113_M8_GNG_G4_mature_GLER3_final demand (KLMA_60113_GLER3_Final_demand)
   KLMA_60113_mature [endoplasmic reticulum] -> KLMA_60113_folding [endoplasmic reticulum membrane]

12087. r_0914_complex_formation
   KLMA_60113_folding [endoplasmic reticulum membrane] -> r 0914 complex [cytoplasm]

12088. r_0915_complex_formation
   KLMA_60113_folding [endoplasmic reticulum membrane] -> r 0915 complex [cytoplasm]

12089. Importing KLMA_60114 into n (KLMA_60114_importing_n)
   KLMA 60114 peptide [cytoplasm] -> KLMA 60114 peptide [nucleus]

12090. export KLMA_60114 subunit from n (KLMA_60114_subunit_export_n)
   KLMA 60114 subunit [nucleus] -> KLMA 60114 subunit [cytoplasm]

12091. KLMA_60164_Post_translation_PSTA_sec_BIP_NEFS_complex
   7 ATP [cytoplasm] + 7 H2O [cytoplasm] + KLMA 60164 translocate 3 [cytoplasm] -> 7 H+ [cytoplasm] + 7 ADP [cytoplasm] + 7 phosphate [cytoplasm] + KLMA_60164 [endoplasmic reticulum]

12092. KLMA_60164_Survaliancecplx formation of misfoled protein_Yos9p_Hrd1p_Hrd3p (KLMA_60164_ERADL_sec_Sbh1p_Sss1p_Ssh1p_Cdc48p_Ubx2p_Ufd1p_Npl4p_complex)
   8 Ubiquitin for Transfer [cytoplasm] + KLMA_60164_misf_G5 [endoplasmic reticulum] -> 8 Ubiquitin [cytoplasm] + KLMA 60164 misf G6 [cytoplasm]

12093. KLMA 60164 mature LDSV Arf1p Sec3p Sec5p Sec6p Sec8p Sec10p Sec15p Exo70p Exo84p Sec4p Chc1p Clc1p (KLMA_60164_LDSV_sec_Arf1p_Sec3p_Sec5p_Sec6p_Sec8p_Sec10p_Sec15p_Exo70p_Exo84p_Sec4p_Chc1p_Clc1p_complex)
   H2O [cytoplasm] + GTP [cytoplasm] + KLMA 60164 mature[Golgi] [Golgi] -> H+ [cytoplasm] + phosphate [cytoplasm] + GDP [cytoplasm] + KLMA_60164_folding [cell envelope]

12094. r_1024_2_complex_formation
   KLMA_60164_folding [cell envelope] -> r 1024 2 complex [cytoplasm]

12095. Importing KLMA_60167 into m (KLMA_60167_importing_m)
   KLMA 60167 peptide [cytoplasm] -> KLMA 60167 peptide [mitochondrion]

12096. export KLMA_60167 subunit from m (KLMA_60167_subunit_export_m)
   KLMA 60167 subunit [mitochondrion] -> KLMA 60167 subunit [cytoplasm]

12097. KLMA_60180 Signal peptidase (KLMA_60180_co_translation_TC_sec_SPC_complex)
   H2O [cytoplasm] + KLMA 60180 translocate 3 [cytoplasm] -> KLMA_60180 [endoplasmic reticulum] + KLMA_60180_sp [endoplasmic reticulum]

12098. KLMA_60180_ERNG_NG_OSTC_complex ER N-glycosylation (KLMA_60180_ERNG_NG_sec_OSTC_complex)
   Glucose(3)Mannose(9)GlucoseNAc(2)-PP-dolichol [endoplasmic reticulum] + KLMA_60180 [endoplasmic reticulum] -> dolichyl phosphate[endoplasmic reticulum] + KLMA_60180_G3M9 [endoplasmic reticulum]

12099. KLMA_60180_export sp to cytosol (KLMA_60180_export_sp_to_c)
   KLMA_60180_sp [endoplasmic reticulum] -> KLMA 60180 sp [cytoplasm]

12100. KLMA_60180_M9_Survaliancecplx formation of misfoled protein_Yos9p_Hrd1p_Hrd3p (KLMA_60180_ERADL_sec_Sbh1p_Sss1p_Ssh1p_Cdc48p_Ubx2p_Ufd1p_Npl4p_complex)
   8 Ubiquitin for Transfer [cytoplasm] + KLMA_60180_M9_misf_G5 [endoplasmic reticulum] -> 8 Ubiquitin [cytoplasm] + KLMA 60180 M9 misf G6 [cytoplasm]

12101. KLMA 60180 M9 ERAD sec Dsk2p Rad23p Png1p Uba1p complex (KLMA_60180_ERAD7A_sec_Dsk2p_Rad23p_Png1p_Uba1p_complex)
   KLMA 60180 M9 misf G6 [cytoplasm] -> 2 N-acetyl-alpha-D-glucosamine 1-phosphate [cytoplasm] + 7 D-mannose [endoplasmic reticulum] + KLMA 60180 misfolding [cytoplasm]

12102. KLMA 60180 M8 GNG G4 mature LDSV Arf1p Sec3p Sec5p Sec6p Sec8p Sec10p Sec15p Exo70p Exo84p Sec4p Chc1p Clc1p (KLMA_60180_LDSV_sec_Arf1p_Sec3p_Sec5p_Sec6p_Sec8p_Sec10p_Sec15p_Exo70p_Exo84p_Sec4p_Chc1p_Clc1p_complex)
   H2O [cytoplasm] + GTP [cytoplasm] + KLMA 60180 M8 GNG G4 mature[Golgi] [Golgi] -> H+ [cytoplasm] + phosphate [cytoplasm] + GDP [cytoplasm] + KLMA_60180_folding [cell envelope]

12103. r_1321_23_fwd_complex_formation
   KLMA_60180_folding [cell envelope] -> r 1321 23 fwd complex [cytoplasm]

12104. r_1321_23_rvs_complex_formation
   KLMA_60180_folding [cell envelope] -> r 1321 23 rvs complex [cytoplasm]

12105. r_1323_23_fwd_complex_formation
   KLMA_60180_folding [cell envelope] -> r 1323 23 fwd complex [cytoplasm]

12106. r_1323_23_rvs_complex_formation
   KLMA_60180_folding [cell envelope] -> r 1323 23 rvs complex [cytoplasm]

12107. r_1324_23_fwd_complex_formation
   KLMA_60180_folding [cell envelope] -> r 1324 23 fwd complex [cytoplasm]

12108. r_1324_23_rvs_complex_formation
   KLMA_60180_folding [cell envelope] -> r 1324 23 rvs complex [cytoplasm]

12109. r_1331_23_fwd_complex_formation
   KLMA_60180_folding [cell envelope] -> r 1331 23 fwd complex [cytoplasm]

12110. r_1331_23_rvs_complex_formation
   KLMA_60180_folding [cell envelope] -> r 1331 23 rvs complex [cytoplasm]

12111. r_1334_23_fwd_complex_formation
   KLMA_60180_folding [cell envelope] -> r 1334 23 fwd complex [cytoplasm]

12112. r_1334_23_rvs_complex_formation
   KLMA_60180_folding [cell envelope] -> r 1334 23 rvs complex [cytoplasm]

12113. r_1335_23_fwd_complex_formation
   KLMA_60180_folding [cell envelope] -> r 1335 23 fwd complex [cytoplasm]

12114. r_1335_23_rvs_complex_formation
   KLMA_60180_folding [cell envelope] -> r 1335 23 rvs complex [cytoplasm]

12115. r_1336_23_fwd_complex_formation
   KLMA_60180_folding [cell envelope] -> r 1336 23 fwd complex [cytoplasm]

12116. r_1336_23_rvs_complex_formation
   KLMA_60180_folding [cell envelope] -> r 1336 23 rvs complex [cytoplasm]

12117. r_1337_23_fwd_complex_formation
   KLMA_60180_folding [cell envelope] -> r 1337 23 fwd complex [cytoplasm]

12118. r_1337_23_rvs_complex_formation
   KLMA_60180_folding [cell envelope] -> r 1337 23 rvs complex [cytoplasm]

12119. r_1338_23_fwd_complex_formation
   KLMA_60180_folding [cell envelope] -> r 1338 23 fwd complex [cytoplasm]

12120. r_1338_23_rvs_complex_formation
   KLMA_60180_folding [cell envelope] -> r 1338 23 rvs complex [cytoplasm]

12121. r_1339_23_fwd_complex_formation
   KLMA_60180_folding [cell envelope] -> r 1339 23 fwd complex [cytoplasm]

12122. r_1339_23_rvs_complex_formation
   KLMA_60180_folding [cell envelope] -> r 1339 23 rvs complex [cytoplasm]

12123. r_1343_23_fwd_complex_formation
   KLMA_60180_folding [cell envelope] -> r 1343 23 fwd complex [cytoplasm]

12124. r_1343_23_rvs_complex_formation
   KLMA_60180_folding [cell envelope] -> r 1343 23 rvs complex [cytoplasm]

12125. r_1344_23_fwd_complex_formation
   KLMA_60180_folding [cell envelope] -> r 1344 23 fwd complex [cytoplasm]

12126. r_1344_23_rvs_complex_formation
   KLMA_60180_folding [cell envelope] -> r 1344 23 rvs complex [cytoplasm]

12127. r_1350_23_fwd_complex_formation
   KLMA_60180_folding [cell envelope] -> r 1350 23 fwd complex [cytoplasm]

12128. r_1350_23_rvs_complex_formation
   KLMA_60180_folding [cell envelope] -> r 1350 23 rvs complex [cytoplasm]

12129. r_1355_23_fwd_complex_formation
   KLMA_60180_folding [cell envelope] -> r 1355 23 fwd complex [cytoplasm]

12130. r_1355_23_rvs_complex_formation
   KLMA_60180_folding [cell envelope] -> r 1355 23 rvs complex [cytoplasm]

12131. r_1380_21_fwd_complex_formation
   KLMA_60180_folding [cell envelope] -> r 1380 21 fwd complex [cytoplasm]

12132. r_1380_21_rvs_complex_formation
   KLMA_60180_folding [cell envelope] -> r 1380 21 rvs complex [cytoplasm]

12133. r_1381_21_fwd_complex_formation
   KLMA_60180_folding [cell envelope] -> r 1381 21 fwd complex [cytoplasm]

12134. r_1381_21_rvs_complex_formation
   KLMA_60180_folding [cell envelope] -> r 1381 21 rvs complex [cytoplasm]

12135. r_1382_24_fwd_complex_formation
   KLMA_60180_folding [cell envelope] -> r 1382 24 fwd complex [cytoplasm]

12136. r_1382_24_rvs_complex_formation
   KLMA_60180_folding [cell envelope] -> r 1382 24 rvs complex [cytoplasm]

12137. r_1390_23_fwd_complex_formation
   KLMA_60180_folding [cell envelope] -> r 1390 23 fwd complex [cytoplasm]

12138. r_1390_23_rvs_complex_formation
   KLMA_60180_folding [cell envelope] -> r 1390 23 rvs complex [cytoplasm]

12139. r_1398_23_fwd_complex_formation
   KLMA_60180_folding [cell envelope] -> r 1398 23 fwd complex [cytoplasm]

12140. r_1398_23_rvs_complex_formation
   KLMA_60180_folding [cell envelope] -> r 1398 23 rvs complex [cytoplasm]

12141. r_1426_15_fwd_complex_formation
   KLMA_60180_folding [cell envelope] -> r 1426 15 fwd complex [cytoplasm]

12142. r_1426_15_rvs_complex_formation
   KLMA_60180_folding [cell envelope] -> r 1426 15 rvs complex [cytoplasm]

12143. r_1434_15_fwd_complex_formation
   KLMA_60180_folding [cell envelope] -> r 1434 15 fwd complex [cytoplasm]

12144. r_1434_15_rvs_complex_formation
   KLMA_60180_folding [cell envelope] -> r 1434 15 rvs complex [cytoplasm]

12145. r_1562_23_fwd_complex_formation
   KLMA_60180_folding [cell envelope] -> r 1562 23 fwd complex [cytoplasm]

12146. r_1562_23_rvs_complex_formation
   KLMA_60180_folding [cell envelope] -> r 1562 23 rvs complex [cytoplasm]

12147. r_1568_23_fwd_complex_formation
   KLMA_60180_folding [cell envelope] -> r 1568 23 fwd complex [cytoplasm]

12148. r_1568_23_rvs_complex_formation
   KLMA_60180_folding [cell envelope] -> r 1568 23 rvs complex [cytoplasm]

12149. r_1569_23_fwd_complex_formation
   KLMA_60180_folding [cell envelope] -> r 1569 23 fwd complex [cytoplasm]

12150. r_1569_23_rvs_complex_formation
   KLMA_60180_folding [cell envelope] -> r 1569 23 rvs complex [cytoplasm]

12151. r_1585_23_fwd_complex_formation
   KLMA_60180_folding [cell envelope] -> r 1585 23 fwd complex [cytoplasm]

12152. r_1585_23_rvs_complex_formation
   KLMA_60180_folding [cell envelope] -> r 1585 23 rvs complex [cytoplasm]

12153. KLMA_60181_Post_translation_PSTA_sec_BIP_NEFS_complex
   11 ATP [cytoplasm] + 11 H2O [cytoplasm] + KLMA 60181 translocate 3 [cytoplasm] -> 11 H+ [cytoplasm] + 11 ADP [cytoplasm] + 11 phosphate [cytoplasm] + KLMA_60181 [endoplasmic reticulum]

12154. KLMA_60181_ERNG_NG_OSTC_complex ER N-glycosylation (KLMA_60181_ERNG_NG_sec_OSTC_complex)
   4 Glucose(3)Mannose(9)GlucoseNAc(2)-PP-dolichol [endoplasmic reticulum] + KLMA_60181 [endoplasmic reticulum] -> 4 dolichyl phosphate[endoplasmic reticulum] + KLMA_60181_G3M9 [endoplasmic reticulum]

12155. KLMA_60181_M9_Survaliancecplx formation of misfoled protein_Yos9p_Hrd1p_Hrd3p (KLMA_60181_ERADL_sec_Sbh1p_Sss1p_Ssh1p_Cdc48p_Ubx2p_Ufd1p_Npl4p_complex)
   8 Ubiquitin for Transfer [cytoplasm] + KLMA_60181_M9_misf_G5 [endoplasmic reticulum] -> 8 Ubiquitin [cytoplasm] + KLMA 60181 M9 misf G6 [cytoplasm]

12156. KLMA 60181 M9 ERAD sec Dsk2p Rad23p Png1p Uba1p complex (KLMA_60181_ERAD7A_sec_Dsk2p_Rad23p_Png1p_Uba1p_complex)
   KLMA 60181 M9 misf G6 [cytoplasm] -> 8 N-acetyl-alpha-D-glucosamine 1-phosphate [cytoplasm] + 28 D-mannose [endoplasmic reticulum] + KLMA 60181 misfolding [cytoplasm]

12157. KLMA 60181 M8 GNG G4 mature transportFromGolgiToOthercompartment (KLMA_60181_transportFromGolgiToOthercompartment)
   KLMA 60181 M8 GNG G4 mature[Golgi] [Golgi] -> KLMA 60181 folding [mitochondrion]

12158. r_0738_2_complex_formation
   KLMA 60181 folding [mitochondrion] -> r 0738 2 complex [cytoplasm]

12159. r_0748_complex_formation
   KLMA 60181 folding [mitochondrion] -> r 0748 complex [cytoplasm]

12160. KLMA_60187 Signal peptidase (KLMA_60187_co_translation_TC_sec_SPC_complex)
   H2O [cytoplasm] + KLMA 60187 translocate 3 [cytoplasm] -> KLMA_60187 [endoplasmic reticulum] + KLMA_60187_sp [endoplasmic reticulum]

12161. KLMA_60187_OG_EROG_Pmt2p_Pmt5p_Pmt1p_Pmt6p_Pmt4p_Pmt3p_complex ER O-glycosylation (KLMA_60187_OG_EROG_sec_Pmt2p_Pmt5p_Pmt1p_Pmt6p_Pmt4p_Pmt3p_complex)
   dolichyl D-mannosyl phosphate [endoplasmic reticulum] + KLMA_60187 [endoplasmic reticulum] -> dolichyl phosphate[endoplasmic reticulum] + KLMA_60187_OG_M1 [endoplasmic reticulum]

12162. KLMA_60187_OG_M1_ERNG_NG_OSTC_complex ER N-glycosylation (KLMA_60187_ERNG_NG_sec_OSTC_complex)
   10 Glucose(3)Mannose(9)GlucoseNAc(2)-PP-dolichol [endoplasmic reticulum] + KLMA_60187_OG_M1 [endoplasmic reticulum] -> 10 dolichyl phosphate[endoplasmic reticulum] + KLMA_60187_OG_M1_G3M9 [endoplasmic reticulum]

12163. KLMA_60187_export sp to cytosol (KLMA_60187_export_sp_to_c)
   KLMA_60187_sp [endoplasmic reticulum] -> KLMA 60187 sp [cytoplasm]

12164. KLMA_60187_OG_M1_M9_Survaliancecplx formation of misfoled protein_Yos9p_Hrd1p_Hrd3p (KLMA_60187_ERADL_sec_Sbh1p_Sss1p_Ssh1p_Cdc48p_Ubx2p_Ufd1p_Npl4p_complex)
   8 Ubiquitin for Transfer [cytoplasm] + KLMA_60187_OG_M1_M9_misf_G5 [endoplasmic reticulum] -> 8 Ubiquitin [cytoplasm] + KLMA 60187 OG M1 M9 misf G6 [cytoplasm]

12165. KLMA 60187 OG M1 M9 ERAD sec Dsk2p Rad23p Png1p Uba1p complex (KLMA_60187_ERAD7A_sec_Dsk2p_Rad23p_Png1p_Uba1p_complex)
   KLMA 60187 OG M1 M9 misf G6 [cytoplasm] -> 20 N-acetyl-alpha-D-glucosamine 1-phosphate [cytoplasm] + 71 D-mannose [endoplasmic reticulum] + KLMA 60187 misfolding [cytoplasm]

12166. KLMA 60187 OG M1 M8 GNG G4 GOG G2 mature CPYI Gga1p Gga2p Arf1p Apl4p Apl2p Apm1p Aps1p Chc1p Clc1p Pep12p Vps45p Vps5p Swa2p (KLMA_60187_CPYI_sec_Gga1p_Gga2p_Arf1p_Apl4p_Apl2p_Apm1p_Aps1p_Chc1p_Clc1p_Pep12p_Vps45p_Vps5p_Swa2p_complex)
   4 H2O [cytoplasm] + 4 GTP [cytoplasm] + KLMA 60187 OG M1 M8 GNG G4 GOG G2 mature[Golgi] [Golgi] -> 4 H+ [cytoplasm] + 4 phosphate [cytoplasm] + 4 GDP [cytoplasm] + KLMA 60187 OG M1 M8 GNG G4 GOG G2 mature CPY G1 [vacuole]

12167. KLMA 60187 OG M1 M8 GNG G4 GOG G2 mature CPYII Vps4p Vps27p Apl6p Aps3p Apm3p Apl5p Vam3p (KLMA_60187_CPYII_sec_Vps4p_Vps27p_Apl6p_Aps3p_Apm3p_Apl5p_Vam3p_complex)
   ATP [cytoplasm] + H2O [cytoplasm] + KLMA 60187 OG M1 M8 GNG G4 GOG G2 mature CPY G1 [vacuole] -> H+ [cytoplasm] + ADP [cytoplasm] + phosphate [cytoplasm] + KLMA 60187 folding [vacuole]

12168. r_1631_2_fwd_complex_formation
   KLMA 60187 folding [vacuole] -> r 1631 2 fwd complex [cytoplasm]

12169. r_1631_2_rvs_complex_formation
   KLMA 60187 folding [vacuole] -> r 1631 2 rvs complex [cytoplasm]

12170. KLMA_60192_Post_translation_PSTA_sec_BIP_NEFS_complex
   22 ATP [cytoplasm] + 22 H2O [cytoplasm] + KLMA 60192 translocate 3 [cytoplasm] -> 22 H+ [cytoplasm] + 22 ADP [cytoplasm] + 22 phosphate [cytoplasm] + KLMA_60192 [endoplasmic reticulum]

12171. KLMA_60192_Survaliancecplx formation of misfoled protein_Yos9p_Hrd1p_Hrd3p (KLMA_60192_ERADL_sec_Sbh1p_Sss1p_Ssh1p_Cdc48p_Ubx2p_Ufd1p_Npl4p_complex)
   8 Ubiquitin for Transfer [cytoplasm] + KLMA_60192_misf_G5 [endoplasmic reticulum] -> 8 Ubiquitin [cytoplasm] + KLMA 60192 misf G6 [cytoplasm]

12172. KLMA 60192 mature LDSV Arf1p Sec3p Sec5p Sec6p Sec8p Sec10p Sec15p Exo70p Exo84p Sec4p Chc1p Clc1p (KLMA_60192_LDSV_sec_Arf1p_Sec3p_Sec5p_Sec6p_Sec8p_Sec10p_Sec15p_Exo70p_Exo84p_Sec4p_Chc1p_Clc1p_complex)
   H2O [cytoplasm] + GTP [cytoplasm] + KLMA 60192 mature[Golgi] [Golgi] -> H+ [cytoplasm] + phosphate [cytoplasm] + GDP [cytoplasm] + KLMA_60192_folding [cell envelope]

12173. r_0177_6_complex_formation
   KLMA_60192_folding [cell envelope] -> r 0177 6 complex [cytoplasm]

12174. KLMA_60198 Signal peptidase (KLMA_60198_co_translation_TC_sec_SPC_complex)
   H2O [cytoplasm] + KLMA 60198 translocate 3 [cytoplasm] -> KLMA_60198 [endoplasmic reticulum] + KLMA_60198_sp [endoplasmic reticulum]

12175. KLMA_60198_export sp to cytosol (KLMA_60198_export_sp_to_c)
   KLMA_60198_sp [endoplasmic reticulum] -> KLMA 60198 sp [cytoplasm]

12176. KLMA_60198_ERADM_sec_Sbh1p_Sss1p_Ssh1p_Cdc48p_Ubx2p_Ufd1p_Npl4p_complex
   8 Ubiquitin for Transfer [cytoplasm] + KLMA_60198_misf_G5 [endoplasmic reticulum] -> 8 Ubiquitin [cytoplasm] + KLMA 60198 misf G6 [cytoplasm]

12177. KLMA 60198 mature GLER COPI formation Arf1p Gea1p Gea2p Rer1p Erd2p Cop1p Sec26p Sec27p Sec21p Ret2p Sec28p Ret3p (KLMA_60198_GLER_COPI_formation_sec_Arf1p_Gea1p_Gea2p_Rer1p_Erd2p_Cop1p_Sec26p_Sec27p_Sec21p_Ret2p_Sec28p_Ret3p_complex)
   2 H2O [cytoplasm] + 2 GTP [cytoplasm] + KLMA 60198 mature[Golgi] [Golgi] -> 2 H+ [cytoplasm] + 2 phosphate [cytoplasm] + 2 GDP [cytoplasm] + KLMA 60198 mature COPI G1 [cytoplasm]

12178. KLMA 60198 mature GLER COPI uncoating and fission Rer1p Ret2p Cop1p Sec27p Sec21p Bet1p (KLMA_60198_GLER_COPI_uncoating_and_fission_sec_Rer1p_Ret2p_Cop1p_Sec27p_Sec21p_Bet1p_complex)
   KLMA 60198 mature COPI G1 [cytoplasm] -> KLMA_60198_mature [endoplasmic reticulum]

12179. KLMA_60198_mature_GLER3_final demand (KLMA_60198_GLER3_Final_demand)
   KLMA_60198_mature [endoplasmic reticulum] -> KLMA_60198_folding [endoplasmic reticulum membrane]

12180. r_0175_9_complex_formation
   KLMA_60198_folding [endoplasmic reticulum membrane] -> r 0175 9 complex [cytoplasm]

12181. r_1223_4_complex_formation
   KLMA_60198_folding [endoplasmic reticulum membrane] -> r 1223 4 complex [cytoplasm]

12182. r_1225_4_complex_formation
   KLMA_60198_folding [endoplasmic reticulum membrane] -> r 1225 4 complex [cytoplasm]

12183. r_1227_4_complex_formation
   KLMA_60198_folding [endoplasmic reticulum membrane] -> r 1227 4 complex [cytoplasm]

12184. r_1229_4_complex_formation
   KLMA_60198_folding [endoplasmic reticulum membrane] -> r 1229 4 complex [cytoplasm]

12185. r_1231_4_complex_formation
   KLMA_60198_folding [endoplasmic reticulum membrane] -> r 1231 4 complex [cytoplasm]

12186. r_1280_4_complex_formation
   KLMA_60198_folding [endoplasmic reticulum membrane] -> r 1280 4 complex [cytoplasm]

12187. r_1287_4_complex_formation
   KLMA_60198_folding [endoplasmic reticulum membrane] -> r 1287 4 complex [cytoplasm]

12188. r_1290_4_complex_formation
   KLMA_60198_folding [endoplasmic reticulum membrane] -> r 1290 4 complex [cytoplasm]

12189. r_1300_3_complex_formation
   KLMA_60198_folding [endoplasmic reticulum membrane] -> r 1300 3 complex [cytoplasm]

12190. r_1302_4_complex_formation
   KLMA_60198_folding [endoplasmic reticulum membrane] -> r 1302 4 complex [cytoplasm]

12191. sec_SSH1C_complex_formation
   KLMA_60198_folding [endoplasmic reticulum membrane] + KLMA_50087_folding [endoplasmic reticulum] -> sec_SSH1C_complex [endoplasmic reticulum membrane]

12192. sec_Sbh1p_Sss1p_Ssh1p_Cdc48p_Ubx2p_Ufd1p_Npl4p_complex_formation
   KLMA_60198_folding [endoplasmic reticulum membrane] + KLMA_50087_folding [endoplasmic reticulum] + KLMA_80337_folding [endoplasmic reticulum membrane] + KLMA_40601_folding [endoplasmic reticulum] + KLMA 60484 folding [cytoplasm] + KLMA 10112 folding [cytoplasm] + KLMA 10812 folding [cytoplasm] -> sec_Sbh1p_Sss1p_Ssh1p_Cdc48p_Ubx2p_Ufd1p_Npl4p_complex [endoplasmic reticulum membrane]

12193. KLMA_60221_Post_translation_PSTA_sec_BIP_NEFS_complex
   14 ATP [cytoplasm] + 14 H2O [cytoplasm] + KLMA 60221 translocate 3 [cytoplasm] -> 14 H+ [cytoplasm] + 14 ADP [cytoplasm] + 14 phosphate [cytoplasm] + KLMA_60221 [endoplasmic reticulum]

12194. KLMA_60221_Survaliancecplx formation of misfoled protein_Yos9p_Hrd1p_Hrd3p (KLMA_60221_ERADL_sec_Sbh1p_Sss1p_Ssh1p_Cdc48p_Ubx2p_Ufd1p_Npl4p_complex)
   8 Ubiquitin for Transfer [cytoplasm] + KLMA_60221_misf_G5 [endoplasmic reticulum] -> 8 Ubiquitin [cytoplasm] + KLMA 60221 misf G6 [cytoplasm]